Lysine biosynthesis in an organism or community that the file does not name
Subsystem of SRR9222231.asm1 (Gibbons-Lab/2021_microbiome_course_data), a genome-scale metabolic model of an organism or community that the file does not name. It holds 4 reactions and 5 genes.
The model file names no subsystems; reactions are grouped by the subsystem or pathway that their identifiers have in BiGG, VMH, KEGG or MetaCyc, so a group may be only a fragment of its pathway.

1. Dihydrodipicolinate reductase (NADH) reversible, EC 1.3.1.26
   2,3-Dihydrodipicolinate + H+ + NADH → NAD+ + 2,3,4,5-Tetrahydrodipicolinate  (cytosol)
   Genes: k79_58_99
   MetaNetX MNXR134417

2. L-2,3,4,5-tetrahydrodipicolinate N2-acetyltransferase, EC 2.3.1.-, 2.3.1.89
   Acetyl-CoA + H2O + 2,3,4,5-Tetrahydrodipicolinate ⇌ CoA + N-Acetyl-L-2-amino-6-oxopimelate  (cytosol)
   Genes: k79_58_100
   Rhea 13085, 13086; KEGG R04364; MetaNetX MNXR95864

3. E N-acetyl-L,L-diaminopimelate aminotransferase, EC 2.6.1.-
   L-Glutamate + N-Acetyl-L-2-amino-6-oxopimelate ⇌ 2-Oxoglutarate + N6-Acetyl-LL-2,6-diaminoheptanedioate  (cytosol)
   Genes: k79_80_110
   Rhea 25315, 25316; KEGG R04467; MetaNetX MNXR95434

4. N-acetyl-L,L-diaminopimelate deacetylase, EC 3.5.1.47
   H2O + N6-Acetyl-LL-2,6-diaminoheptanedioate ⇌ LL-2,6-Diaminoheptanedioate + Acetate  (cytosol)
   Genes: k79_26_3 or k79_48_62
   Rhea 20405, 20406; KEGG R02733; MetaNetX MNXR97140